modelSCE_Insulin (edkerk/pcSecYeastSpecies): Reactions with no subsystem (part 53 of 132)
Organism: Saccharomyces cerevisiae S288C
21258 reactions and 874 genes.

10158. r_YLR393W_subunit_degradation
   362 H2O + 362 ATP + YLR393W_subunit → 362 H+ + 362 phosphate + 15 L-glutamate + 8 L-methionine + 19 L-alanine + 15 L-glutamine + 362 ADP + 14 L-aspartate + 13 L-glycine + 15 L-arginine + 11 L-asparagine + 23 L-serine + 3 L-cysteine + 3 L-histidine + 10 L-isoleucine + 11 L-proline + 16 L-threonine + 6 L-tryptophan + 9 L-tyrosine + 25 L-leucine + 27 L-lysine + 19 L-phenylalanine + 18 L-valine  (cytoplasm)

10159. r_YLR395C_subunit_degradation
   101 H2O + 101 ATP + YLR395C_subunit → 101 H+ + 101 phosphate + L-glutamate + 5 L-methionine + 6 L-alanine + 3 L-glutamine + 101 ADP + L-aspartate + 5 L-glycine + 5 L-arginine + 2 L-asparagine + 5 L-serine + 2 L-cysteine + 2 L-histidine + 6 L-isoleucine + 4 L-proline + 4 L-threonine + 3 L-tyrosine + 3 L-leucine + 8 L-lysine + 8 L-phenylalanine + 6 L-valine  (cytoplasm)

10160. r_YLR420W_subunit_degradation
   473 H2O + 473 ATP + YLR420W_subunit → 473 H+ + 473 phosphate + 22 L-glutamate + 7 L-methionine + 33 L-alanine + 12 L-glutamine + 473 ADP + 23 L-aspartate + 18 L-glycine + 6 L-arginine + 17 L-asparagine + 22 L-serine + 6 L-cysteine + 12 L-histidine + 25 L-isoleucine + 23 L-proline + 16 L-threonine + 3 L-tryptophan + 10 L-tyrosine + 29 L-leucine + 33 L-lysine + 19 L-phenylalanine + 29 L-valine  (cytoplasm)

10161. r_YLR450W_SP_degradation
   27 H2O + 27 ATP + YLR450W_sp → 27 H+ + 27 phosphate + L-methionine + 2 L-alanine + 27 ADP + L-arginine + L-serine + L-cysteine + L-histidine + L-isoleucine + 2 L-proline + 2 L-threonine + 3 L-leucine + 2 L-lysine + 2 L-phenylalanine + 2 L-valine  (cytoplasm)

10162. r_YML004C_subunit_degradation
   423 H2O + 423 ATP + YML004C_subunit → 423 H+ + 423 phosphate + 26 L-glutamate + 6 L-methionine + 11 L-alanine + 8 L-glutamine + 423 ADP + 18 L-aspartate + 26 L-glycine + 12 L-arginine + 21 L-asparagine + 23 L-serine + 7 L-cysteine + 13 L-histidine + 18 L-isoleucine + 17 L-proline + 17 L-threonine + 4 L-tryptophan + 14 L-tyrosine + 25 L-leucine + 28 L-lysine + 19 L-phenylalanine + 14 L-valine  (cytoplasm)

10163. r_YML008C_subunit_degradation
   497 H2O + 497 ATP + YML008C_subunit → 497 H+ + 497 phosphate + 33 L-glutamate + 12 L-methionine + 36 L-alanine + 12 L-glutamine + 497 ADP + 23 L-aspartate + 29 L-glycine + 17 L-arginine + 19 L-asparagine + 18 L-serine + 4 L-cysteine + 8 L-histidine + 12 L-isoleucine + 11 L-proline + 22 L-threonine + 5 L-tryptophan + 23 L-tyrosine + 27 L-leucine + 30 L-lysine + 19 L-phenylalanine + 24 L-valine  (cytoplasm)

10164. r_YML042W_subunit_degradation
   871 H2O + 871 ATP + YML042W_subunit → 871 H+ + 871 phosphate + 36 L-glutamate + 19 L-methionine + 32 L-alanine + 34 L-glutamine + 871 ADP + 39 L-aspartate + 31 L-glycine + 25 L-arginine + 44 L-asparagine + 56 L-serine + 7 L-cysteine + 20 L-histidine + 38 L-isoleucine + 35 L-proline + 33 L-threonine + 11 L-tryptophan + 29 L-tyrosine + 61 L-leucine + 54 L-lysine + 37 L-phenylalanine + 30 L-valine  (cytoplasm)

10165. r_YML054C_subunit_degradation
   768 H2O + 768 ATP + YML054C_subunit → 768 H+ + 768 phosphate + 39 L-glutamate + 11 L-methionine + 45 L-alanine + 19 L-glutamine + 768 ADP + 36 L-aspartate + 38 L-glycine + 26 L-arginine + 27 L-asparagine + 36 L-serine + 8 L-cysteine + 9 L-histidine + 34 L-isoleucine + 34 L-proline + 30 L-threonine + 6 L-tryptophan + 19 L-tyrosine + 59 L-leucine + 55 L-lysine + 15 L-phenylalanine + 46 L-valine  (cytoplasm)

10166. r_YML075C_SP_degradation
   27 H2O + 27 ATP + YML075C_sp → 27 H+ + 27 phosphate + 2 L-methionine + 2 L-alanine + L-glutamine + 27 ADP + L-glycine + L-arginine + L-serine + L-isoleucine + 3 L-proline + L-tyrosine + 2 L-leucine + 3 L-lysine + 2 L-phenylalanine + L-valine  (cytoplasm)

10167. r_YML081C_A_subunit_degradation
   76 H2O + 76 ATP + YML081C_A_subunit → 76 H+ + 76 phosphate + 2 L-glutamate + 3 L-methionine + 6 L-alanine + 76 ADP + 3 L-aspartate + 4 L-glycine + 3 L-arginine + 3 L-asparagine + 3 L-serine + 2 L-isoleucine + 5 L-proline + 2 L-threonine + L-tryptophan + 3 L-tyrosine + 3 L-leucine + 6 L-lysine + 6 L-phenylalanine + 5 L-valine  (cytoplasm)

10168. r_YML082W_subunit_degradation
   843 H2O + 843 ATP + YML082W_subunit → 843 H+ + 843 phosphate + 64 L-glutamate + 13 L-methionine + 34 L-alanine + 20 L-glutamine + 843 ADP + 36 L-aspartate + 38 L-glycine + 32 L-arginine + 29 L-asparagine + 45 L-serine + 12 L-cysteine + 16 L-histidine + 43 L-isoleucine + 26 L-proline + 32 L-threonine + 6 L-tryptophan + 27 L-tyrosine + 63 L-leucine + 43 L-lysine + 35 L-phenylalanine + 36 L-valine  (cytoplasm)

10169. r_YML086C_subunit_degradation
   683 H2O + 683 ATP + YML086C_subunit → 683 H+ + 683 phosphate + 31 L-glutamate + 11 L-methionine + 27 L-alanine + 15 L-glutamine + 683 ADP + 27 L-aspartate + 35 L-glycine + 20 L-arginine + 31 L-asparagine + 42 L-serine + 8 L-cysteine + 9 L-histidine + 29 L-isoleucine + 27 L-proline + 35 L-threonine + 15 L-tryptophan + 20 L-tyrosine + 43 L-leucine + 35 L-lysine + 28 L-phenylalanine + 39 L-valine  (cytoplasm)

10170. r_YML106W_subunit_degradation
   293 H2O + 293 ATP + YML106W_subunit → 293 H+ + 293 phosphate + 16 L-glutamate + 4 L-methionine + 22 L-alanine + 10 L-glutamine + 293 ADP + 9 L-aspartate + 19 L-glycine + 6 L-arginine + 9 L-asparagine + 16 L-serine + 2 L-cysteine + 2 L-histidine + 27 L-isoleucine + 5 L-proline + 10 L-threonine + 9 L-tyrosine + 21 L-leucine + 17 L-lysine + 11 L-phenylalanine + 12 L-valine  (cytoplasm)

10171. r_YML110C_subunit_degradation
   399 H2O + 399 ATP + YML110C_subunit → 399 H+ + 399 phosphate + 20 L-glutamate + 11 L-methionine + 17 L-alanine + 10 L-glutamine + 399 ADP + 21 L-aspartate + 21 L-glycine + 14 L-arginine + 13 L-asparagine + 28 L-serine + 4 L-cysteine + 6 L-histidine + 20 L-isoleucine + 11 L-proline + 13 L-threonine + 3 L-tryptophan + 11 L-tyrosine + 24 L-leucine + 24 L-lysine + 18 L-phenylalanine + 19 L-valine  (cytoplasm)

10172. r_YML120C_subunit_degradation
   666 H2O + 666 ATP + YML120C_subunit → 666 H+ + 666 phosphate + 31 L-glutamate + 7 L-methionine + 41 L-alanine + 15 L-glutamine + 666 ADP + 20 L-aspartate + 33 L-glycine + 22 L-arginine + 29 L-asparagine + 36 L-serine + 11 L-histidine + 34 L-isoleucine + 26 L-proline + 31 L-threonine + 4 L-tryptophan + 18 L-tyrosine + 56 L-leucine + 43 L-lysine + 28 L-phenylalanine + 29 L-valine  (cytoplasm)

10173. r_YML125C_SP_degradation
   27 H2O + 27 ATP + YML125C_sp → 27 H+ + 27 phosphate + 3 L-glutamate + L-methionine + 27 ADP + 2 L-aspartate + 2 L-glycine + L-asparagine + L-serine + L-histidine + 4 L-isoleucine + L-proline + L-threonine + L-tyrosine + L-leucine + L-lysine + L-valine  (cytoplasm)

10174. r_YML126C_subunit_degradation
   638 H2O + 638 ATP + YML126C_subunit → 638 H+ + 638 phosphate + 23 L-glutamate + 9 L-methionine + 32 L-alanine + 21 L-glutamine + 638 ADP + 33 L-aspartate + 34 L-glycine + 17 L-arginine + 27 L-asparagine + 35 L-serine + 8 L-cysteine + 8 L-histidine + 29 L-isoleucine + 16 L-proline + 31 L-threonine + 4 L-tryptophan + 28 L-tyrosine + 42 L-leucine + 43 L-lysine + 18 L-phenylalanine + 34 L-valine  (cytoplasm)

10175. r_YML130C_SP_degradation
   23 H2O + 23 ATP + YML130C_sp → 23 H+ + 23 phosphate + L-methionine + 4 L-alanine + 23 ADP + 2 L-arginine + L-serine + L-cysteine + L-isoleucine + 4 L-threonine + 3 L-leucine + L-phenylalanine  (cytoplasm)

10176. r_YMR006C_SP_degradation
   24 H2O + 24 ATP + YMR006C_sp → 24 H+ + 24 phosphate + L-methionine + 2 L-alanine + 2 L-glutamine + 24 ADP + L-glycine + L-arginine + L-asparagine + 4 L-serine + 2 L-isoleucine + 5 L-leucine  (cytoplasm)

10177. r_YMR008C_SP_degradation
   28 H2O + 28 ATP + YMR008C_sp → 28 H+ + 28 phosphate + L-glutamate + L-methionine + 3 L-alanine + L-glutamine + 28 ADP + 2 L-asparagine + 3 L-serine + 2 L-threonine + 5 L-leucine + L-lysine + 3 L-valine  (cytoplasm)

10178. r_YMR056C_subunit_degradation
   401 H2O + 401 ATP + YMR056C_subunit → 401 H+ + 401 phosphate + 8 L-glutamate + 10 L-methionine + 27 L-alanine + 13 L-glutamine + 401 ADP + 15 L-aspartate + 34 L-glycine + 18 L-arginine + 7 L-asparagine + 22 L-serine + 3 L-cysteine + 3 L-histidine + 13 L-isoleucine + 5 L-proline + 19 L-threonine + 3 L-tryptophan + 15 L-tyrosine + 37 L-leucine + 21 L-lysine + 20 L-phenylalanine + 17 L-valine  (cytoplasm)

10179. r_YMR058W_SP_degradation
   27 H2O + 27 ATP + YMR058W_sp → 27 H+ + 27 phosphate + 2 L-methionine + 4 L-alanine + L-glutamine + 27 ADP + L-asparagine + 3 L-serine + L-isoleucine + L-threonine + 6 L-leucine + L-phenylalanine + L-valine  (cytoplasm)

10180. r_YMR062C_subunit_degradation
   573 H2O + 573 ATP + YMR062C_subunit → 573 H+ + 573 phosphate + 20 L-glutamate + 13 L-methionine + 34 L-alanine + 15 L-glutamine + 573 ADP + 28 L-aspartate + 32 L-glycine + 13 L-arginine + 29 L-asparagine + 35 L-serine + 7 L-cysteine + 2 L-histidine + 29 L-isoleucine + 10 L-proline + 37 L-threonine + 3 L-tryptophan + 8 L-tyrosine + 41 L-leucine + 35 L-lysine + 18 L-phenylalanine + 33 L-valine  (cytoplasm)

10181. r_YMR083W_subunit_degradation
   487 H2O + 487 ATP + YMR083W_subunit → 487 H+ + 487 phosphate + 20 L-glutamate + 6 L-methionine + 31 L-alanine + 10 L-glutamine + 487 ADP + 18 L-aspartate + 39 L-glycine + 11 L-arginine + 12 L-asparagine + 26 L-serine + 7 L-cysteine + 9 L-histidine + 22 L-isoleucine + 16 L-proline + 19 L-threonine + 5 L-tryptophan + 12 L-tyrosine + 33 L-leucine + 32 L-lysine + 12 L-phenylalanine + 36 L-valine  (cytoplasm)

10182. r_YMR099C_subunit_degradation
   386 H2O + 386 ATP + YMR099C_subunit → 386 H+ + 386 phosphate + 24 L-glutamate + 7 L-methionine + 14 L-alanine + 15 L-glutamine + 386 ADP + 14 L-aspartate + 16 L-glycine + 5 L-arginine + 12 L-asparagine + 17 L-serine + 2 L-cysteine + 9 L-histidine + 17 L-isoleucine + 17 L-proline + 21 L-threonine + 8 L-tryptophan + 12 L-tyrosine + 31 L-leucine + 26 L-lysine + 10 L-phenylalanine + 21 L-valine  (cytoplasm)

10183. r_YMR101C_subunit_degradation
   445 H2O + 445 ATP + YMR101C_subunit → 445 H+ + 445 phosphate + 20 L-glutamate + 15 L-methionine + 13 L-alanine + 9 L-glutamine + 445 ADP + 15 L-aspartate + 12 L-glycine + 19 L-arginine + 17 L-asparagine + 28 L-serine + 5 L-cysteine + 9 L-histidine + 24 L-isoleucine + 14 L-proline + 16 L-threonine + 5 L-tryptophan + 12 L-tyrosine + 33 L-leucine + 32 L-lysine + 25 L-phenylalanine + 21 L-valine  (cytoplasm)

10184. r_YMR108W_subunit_degradation
   893 H2O + 893 ATP + YMR108W_subunit → 893 H+ + 893 phosphate + 39 L-glutamate + 22 L-methionine + 65 L-alanine + 32 L-glutamine + 893 ADP + 32 L-aspartate + 54 L-glycine + 30 L-arginine + 30 L-asparagine + 42 L-serine + 3 L-cysteine + 16 L-histidine + 37 L-isoleucine + 44 L-proline + 43 L-threonine + 7 L-tryptophan + 14 L-tyrosine + 52 L-leucine + 45 L-lysine + 27 L-phenylalanine + 54 L-valine  (cytoplasm)

10185. r_YMR110C_subunit_degradation
   691 H2O + 691 ATP + YMR110C_subunit → 691 H+ + 691 phosphate + 34 L-glutamate + 10 L-methionine + 29 L-alanine + 13 L-glutamine + 691 ADP + 28 L-aspartate + 30 L-glycine + 20 L-arginine + 29 L-asparagine + 39 L-serine + 7 L-cysteine + 11 L-histidine + 48 L-isoleucine + 31 L-proline + 31 L-threonine + 4 L-tryptophan + 20 L-tyrosine + 48 L-leucine + 38 L-lysine + 32 L-phenylalanine + 31 L-valine  (cytoplasm)

10186. r_YMR145C_subunit_degradation
   728 H2O + 728 ATP + YMR145C_subunit → 728 H+ + 728 phosphate + 29 L-glutamate + 11 L-methionine + 47 L-alanine + 19 L-glutamine + 728 ADP + 32 L-aspartate + 33 L-glycine + 25 L-arginine + 22 L-asparagine + 43 L-serine + 2 L-cysteine + 7 L-histidine + 26 L-isoleucine + 21 L-proline + 32 L-threonine + 7 L-tryptophan + 27 L-tyrosine + 59 L-leucine + 51 L-lysine + 24 L-phenylalanine + 44 L-valine  (cytoplasm)

10187. r_YMR189W_subunit_degradation
   1344 H2O + 1344 ATP + YMR189W_subunit → 1344 H+ + 1344 phosphate + 55 L-glutamate + 28 L-methionine + 74 L-alanine + 35 L-glutamine + 1344 ADP + 54 L-aspartate + 62 L-glycine + 42 L-arginine + 53 L-asparagine + 86 L-serine + 17 L-cysteine + 34 L-histidine + 68 L-isoleucine + 57 L-proline + 61 L-threonine + 5 L-tryptophan + 34 L-tyrosine + 116 L-leucine + 63 L-lysine + 35 L-phenylalanine + 56 L-valine  (cytoplasm)

10188. r_YMR202W_SP_degradation
   27 H2O + 27 ATP + YMR202W_sp → 27 H+ + 27 phosphate + 2 L-methionine + 27 ADP + 2 L-glycine + L-asparagine + 2 L-isoleucine + L-proline + L-tyrosine + 5 L-leucine + L-lysine + 3 L-phenylalanine + 3 L-valine  (cytoplasm)

10189. r_YMR207C_subunit_degradation
   2759 H2O + 2759 ATP + YMR207C_subunit → 2759 H+ + 2759 phosphate + 149 L-glutamate + 45 L-methionine + 109 L-alanine + 74 L-glutamine + 2759 ADP + 118 L-aspartate + 125 L-glycine + 119 L-arginine + 117 L-asparagine + 159 L-serine + 21 L-cysteine + 43 L-histidine + 178 L-isoleucine + 92 L-proline + 94 L-threonine + 25 L-tryptophan + 81 L-tyrosine + 209 L-leucine + 155 L-lysine + 85 L-phenylalanine + 126 L-valine  (cytoplasm)

10190. r_YMR226C_subunit_degradation
   347 H2O + 347 ATP + YMR226C_subunit → 347 H+ + 347 phosphate + 16 L-glutamate + 4 L-methionine + 31 L-alanine + 12 L-glutamine + 347 ADP + 17 L-aspartate + 16 L-glycine + 12 L-arginine + 14 L-asparagine + 12 L-serine + L-cysteine + 3 L-histidine + 25 L-isoleucine + 9 L-proline + 19 L-threonine + 6 L-tyrosine + 24 L-leucine + 20 L-lysine + 10 L-phenylalanine + 17 L-valine  (cytoplasm)

10191. r_YMR241W_subunit_degradation
   408 H2O + 408 ATP + YMR241W_subunit → 408 H+ + 408 phosphate + 16 L-glutamate + 10 L-methionine + 23 L-alanine + 9 L-glutamine + 408 ADP + 5 L-aspartate + 36 L-glycine + 14 L-arginine + 18 L-asparagine + 21 L-serine + 3 L-cysteine + 3 L-histidine + 19 L-isoleucine + 11 L-proline + 24 L-threonine + 7 L-tryptophan + 8 L-tyrosine + 24 L-leucine + 25 L-lysine + 14 L-phenylalanine + 25 L-valine  (cytoplasm)

10192. r_YMR243C_subunit_degradation
   574 H2O + 574 ATP + YMR243C_subunit → 574 H+ + 574 phosphate + 19 L-glutamate + 7 L-methionine + 36 L-alanine + 13 L-glutamine + 574 ADP + 26 L-aspartate + 27 L-glycine + 18 L-arginine + 22 L-asparagine + 51 L-serine + 5 L-cysteine + 25 L-histidine + 45 L-isoleucine + 17 L-proline + 17 L-threonine + 5 L-tryptophan + 9 L-tyrosine + 45 L-leucine + 12 L-lysine + 16 L-phenylalanine + 28 L-valine  (cytoplasm)

10193. r_YMR256C_subunit_degradation
   78 H2O + 78 ATP + YMR256C_subunit → 78 H+ + 78 phosphate + 2 L-methionine + 8 L-alanine + 3 L-glutamine + 78 ADP + L-glycine + 3 L-arginine + 2 L-asparagine + 3 L-serine + L-histidine + 6 L-isoleucine + 5 L-proline + 2 L-threonine + 2 L-tryptophan + 4 L-tyrosine + 6 L-leucine + 6 L-lysine + 3 L-phenylalanine + 4 L-valine  (cytoplasm)

10194. r_YMR267W_subunit_degradation
   403 H2O + 403 ATP + YMR267W_subunit → 403 H+ + 403 phosphate + 21 L-glutamate + 5 L-methionine + 8 L-alanine + 12 L-glutamine + 403 ADP + 19 L-aspartate + 19 L-glycine + 11 L-arginine + 22 L-asparagine + 19 L-serine + 4 L-cysteine + 8 L-histidine + 23 L-isoleucine + 16 L-proline + 17 L-threonine + 6 L-tryptophan + 11 L-tyrosine + 30 L-leucine + 29 L-lysine + 12 L-phenylalanine + 19 L-valine  (cytoplasm)

10195. r_YMR281W_SP_degradation
   27 H2O + 27 ATP + YMR281W_sp → 27 H+ + 27 phosphate + 2 L-methionine + 27 ADP + 2 L-arginine + L-asparagine + L-serine + L-isoleucine + 2 L-threonine + L-tyrosine + 4 L-leucine + 5 L-lysine + L-phenylalanine + L-valine  (cytoplasm)

10196. r_YMR293C_subunit_degradation
   603 H2O + 603 ATP + YMR293C_subunit → 603 H+ + 603 phosphate + 24 L-glutamate + 8 L-methionine + 20 L-alanine + 5 L-glutamine + 603 ADP + 26 L-aspartate + 37 L-glycine + 19 L-arginine + 23 L-asparagine + 49 L-serine + 6 L-cysteine + 7 L-histidine + 34 L-isoleucine + 27 L-proline + 23 L-threonine + 17 L-tyrosine + 50 L-leucine + 37 L-lysine + 22 L-phenylalanine + 31 L-valine  (cytoplasm)

10197. r_YMR298W_SP_degradation
   27 H2O + 27 ATP + YMR298W_sp → 27 H+ + 27 phosphate + L-methionine + 2 L-alanine + L-glutamine + 27 ADP + 2 L-serine + 3 L-isoleucine + 4 L-proline + 3 L-threonine + 4 L-lysine + L-phenylalanine  (cytoplasm)

10198. r_YMR301C_subunit_degradation
   897 H2O + 897 ATP + YMR301C_subunit → 897 H+ + 897 phosphate + 29 L-glutamate + 16 L-methionine + 49 L-alanine + 27 L-glutamine + 897 ADP + 35 L-aspartate + 41 L-glycine + 40 L-arginine + 34 L-asparagine + 44 L-serine + 4 L-cysteine + 11 L-histidine + 56 L-isoleucine + 23 L-proline + 46 L-threonine + 8 L-tryptophan + 16 L-tyrosine + 80 L-leucine + 47 L-lysine + 37 L-phenylalanine + 48 L-valine  (cytoplasm)

10199. r_YMR313C_subunit_degradation
   834 H2O + 834 ATP + YMR313C_subunit → 834 H+ + 834 phosphate + 41 L-glutamate + 15 L-methionine + 26 L-alanine + 22 L-glutamine + 834 ADP + 24 L-aspartate + 27 L-glycine + 30 L-arginine + 43 L-asparagine + 43 L-serine + 12 L-cysteine + 12 L-histidine + 54 L-isoleucine + 32 L-proline + 39 L-threonine + 7 L-tryptophan + 27 L-tyrosine + 80 L-leucine + 43 L-lysine + 27 L-phenylalanine + 39 L-valine  (cytoplasm)

10200. r_YNL003C_subunit_degradation
   369 H2O + 369 ATP + YNL003C_subunit → 369 H+ + 369 phosphate + 11 L-glutamate + 9 L-methionine + 24 L-alanine + 10 L-glutamine + 369 ADP + 6 L-aspartate + 27 L-glycine + 14 L-arginine + 8 L-asparagine + 28 L-serine + 4 L-cysteine + 3 L-histidine + 20 L-isoleucine + 11 L-proline + 24 L-threonine + 5 L-tryptophan + 11 L-tyrosine + 25 L-leucine + 16 L-lysine + 15 L-phenylalanine + 14 L-valine  (cytoplasm)

10201. r_YNL029C_SP_degradation
   27 H2O + 27 ATP + YNL029C_sp → 27 H+ + 27 phosphate + L-methionine + 2 L-alanine + 27 ADP + L-glycine + 2 L-arginine + 2 L-asparagine + 2 L-cysteine + L-histidine + 3 L-isoleucine + 2 L-threonine + 4 L-leucine + L-phenylalanine  (cytoplasm)

10202. r_YNL037C_subunit_degradation
   468 H2O + 468 ATP + YNL037C_subunit → 468 H+ + 468 phosphate + 22 L-glutamate + 9 L-methionine + 29 L-alanine + 8 L-glutamine + 468 ADP + 18 L-aspartate + 32 L-glycine + 18 L-arginine + 19 L-asparagine + 20 L-serine + 10 L-histidine + 32 L-isoleucine + 13 L-proline + 30 L-threonine + 2 L-tryptophan + 8 L-tyrosine + 28 L-leucine + 26 L-lysine + 12 L-phenylalanine + 25 L-valine  (cytoplasm)

10203. r_YNL048W_SP_degradation
   27 H2O + 27 ATP + YNL048W_sp → 27 H+ + 27 phosphate + 2 L-glutamate + L-methionine + L-alanine + 27 ADP + 2 L-glycine + 2 L-asparagine + 2 L-serine + L-histidine + L-threonine + L-tryptophan + L-tyrosine + 3 L-lysine + 3 L-phenylalanine + L-valine  (cytoplasm)

10204. r_YNL052W_subunit_degradation
   198 H2O + 198 ATP + YNL052W_subunit → 198 H+ + 198 phosphate + 8 L-glutamate + 6 L-methionine + 14 L-alanine + 11 L-glutamine + 198 ADP + 5 L-aspartate + 12 L-glycine + 9 L-arginine + 7 L-asparagine + 15 L-serine + L-histidine + 4 L-isoleucine + 6 L-proline + 7 L-threonine + 6 L-tryptophan + 4 L-tyrosine + 13 L-leucine + 11 L-lysine + 5 L-phenylalanine + 10 L-valine  (cytoplasm)

10205. r_YNL071W_subunit_degradation
   626 H2O + 626 ATP + YNL071W_subunit → 626 H+ + 626 phosphate + 34 L-glutamate + 11 L-methionine + 55 L-alanine + 18 L-glutamine + 626 ADP + 22 L-aspartate + 25 L-glycine + 18 L-arginine + 20 L-asparagine + 46 L-serine + 3 L-cysteine + 3 L-histidine + 36 L-isoleucine + 29 L-proline + 36 L-threonine + 2 L-tryptophan + 9 L-tyrosine + 34 L-leucine + 39 L-lysine + 13 L-phenylalanine + 30 L-valine  (cytoplasm)

10206. r_YNL073W_subunit_degradation
   748 H2O + 748 ATP + YNL073W_subunit → 748 H+ + 748 phosphate + 35 L-glutamate + 13 L-methionine + 21 L-alanine + 27 L-glutamine + 748 ADP + 31 L-aspartate + 28 L-glycine + 30 L-arginine + 35 L-asparagine + 44 L-serine + 9 L-cysteine + 9 L-histidine + 36 L-isoleucine + 27 L-proline + 29 L-threonine + 4 L-tryptophan + 20 L-tyrosine + 72 L-leucine + 48 L-lysine + 30 L-phenylalanine + 29 L-valine  (cytoplasm)

10207. r_YNL129W_subunit_degradation
   312 H2O + 312 ATP + YNL129W_subunit → 312 H+ + 312 phosphate + 12 L-glutamate + 3 L-methionine + 13 L-alanine + 6 L-glutamine + 312 ADP + 25 L-aspartate + 9 L-glycine + 7 L-arginine + 13 L-asparagine + 14 L-serine + 3 L-cysteine + 5 L-histidine + 17 L-isoleucine + 9 L-proline + 12 L-threonine + 4 L-tryptophan + 10 L-tyrosine + 20 L-leucine + 28 L-lysine + 14 L-phenylalanine + 17 L-valine  (cytoplasm)

10208. r_YNL130C_subunit_degradation
   510 H2O + 510 ATP + YNL130C_subunit → 510 H+ + 510 phosphate + 10 L-glutamate + 15 L-methionine + 23 L-alanine + 15 L-glutamine + 510 ADP + 14 L-aspartate + 22 L-glycine + 8 L-arginine + 11 L-asparagine + 29 L-serine + 8 L-cysteine + 11 L-histidine + 37 L-isoleucine + 18 L-proline + 29 L-threonine + 7 L-tryptophan + 23 L-tyrosine + 41 L-leucine + 11 L-lysine + 37 L-phenylalanine + 25 L-valine  (cytoplasm)

10209. r_YNL142W_SP_degradation
   27 H2O + 27 ATP + YNL142W_sp → 27 H+ + 27 phosphate + L-glutamate + L-methionine + 27 ADP + 5 L-glycine + 2 L-asparagine + 2 L-serine + L-proline + 6 L-threonine + L-tyrosine + L-leucine + L-phenylalanine  (cytoplasm)

10210. r_YNL169C_subunit_degradation
   650 H2O + 650 ATP + YNL169C_subunit → 650 H+ + 650 phosphate + 30 L-glutamate + 15 L-methionine + 25 L-alanine + 17 L-glutamine + 650 ADP + 21 L-aspartate + 36 L-glycine + 29 L-arginine + 28 L-asparagine + 43 L-serine + 5 L-cysteine + 12 L-histidine + 21 L-isoleucine + 22 L-proline + 26 L-threonine + 8 L-tryptophan + 13 L-tyrosine + 48 L-leucine + 32 L-lysine + 33 L-phenylalanine + 37 L-valine  (cytoplasm)

10211. r_YNL202W_subunit_degradation
   379 H2O + 379 ATP + YNL202W_subunit → 379 H+ + 379 phosphate + 14 L-glutamate + 4 L-methionine + 36 L-alanine + 7 L-glutamine + 379 ADP + 14 L-aspartate + 29 L-glycine + 9 L-arginine + 12 L-asparagine + 15 L-serine + 5 L-cysteine + 4 L-histidine + 16 L-isoleucine + 8 L-proline + 17 L-threonine + 2 L-tryptophan + 7 L-tyrosine + 27 L-leucine + 27 L-lysine + 15 L-phenylalanine + 25 L-valine  (cytoplasm)

10212. r_YNL219C_SP_degradation
   27 H2O + 27 ATP + YNL219C_sp → 27 H+ + 27 phosphate + L-methionine + L-alanine + 27 ADP + L-arginine + L-asparagine + L-serine + L-cysteine + 2 L-isoleucine + 2 L-threonine + L-tyrosine + 6 L-leucine + L-lysine + L-phenylalanine + 2 L-valine  (cytoplasm)

10213. r_YNL256W_subunit_degradation
   1071 H2O + 1071 ATP + YNL256W_subunit → 1071 H+ + 1071 phosphate + 55 L-glutamate + 20 L-methionine + 39 L-alanine + 31 L-glutamine + 1071 ADP + 52 L-aspartate + 38 L-glycine + 35 L-arginine + 44 L-asparagine + 67 L-serine + 12 L-cysteine + 21 L-histidine + 71 L-isoleucine + 38 L-proline + 41 L-threonine + 7 L-tryptophan + 20 L-tyrosine + 76 L-leucine + 60 L-lysine + 36 L-phenylalanine + 62 L-valine  (cytoplasm)

10214. r_YNL267W_subunit_degradation
   1385 H2O + 1385 ATP + YNL267W_subunit → 1385 H+ + 1385 phosphate + 74 L-glutamate + 28 L-methionine + 71 L-alanine + 47 L-glutamine + 1385 ADP + 69 L-aspartate + 48 L-glycine + 53 L-arginine + 75 L-asparagine + 107 L-serine + 8 L-cysteine + 22 L-histidine + 60 L-isoleucine + 32 L-proline + 60 L-threonine + 5 L-tryptophan + 27 L-tyrosine + 109 L-leucine + 78 L-lysine + 44 L-phenylalanine + 50 L-valine  (cytoplasm)

10215. r_YNL292W_subunit_degradation
   523 H2O + 523 ATP + YNL292W_subunit → 523 H+ + 523 phosphate + 41 L-glutamate + 8 L-methionine + 25 L-alanine + 20 L-glutamine + 523 ADP + 22 L-aspartate + 23 L-glycine + 15 L-arginine + 14 L-asparagine + 31 L-serine + 2 L-cysteine + 8 L-histidine + 19 L-isoleucine + 15 L-proline + 24 L-threonine + 2 L-tryptophan + 12 L-tyrosine + 36 L-leucine + 44 L-lysine + 12 L-phenylalanine + 31 L-valine  (cytoplasm)

10216. r_YNL315C_subunit_degradation
   413 H2O + 413 ATP + YNL315C_subunit → 413 H+ + 413 phosphate + 24 L-glutamate + 12 L-methionine + 15 L-alanine + 23 L-glutamine + 413 ADP + 14 L-aspartate + 11 L-glycine + 15 L-arginine + 18 L-asparagine + 22 L-serine + 2 L-cysteine + 9 L-histidine + 13 L-isoleucine + 18 L-proline + 16 L-threonine + 4 L-tryptophan + 7 L-tyrosine + 31 L-leucine + 29 L-lysine + 16 L-phenylalanine + 20 L-valine  (cytoplasm)

10217. r_YNR001C_subunit_degradation
   622 H2O + 622 ATP + YNR001C_subunit → 622 H+ + 622 phosphate + 39 L-glutamate + 6 L-methionine + 41 L-alanine + 15 L-glutamine + 622 ADP + 19 L-aspartate + 35 L-glycine + 21 L-arginine + 13 L-asparagine + 36 L-serine + L-cysteine + 13 L-histidine + 25 L-isoleucine + 23 L-proline + 26 L-threonine + 6 L-tryptophan + 20 L-tyrosine + 57 L-leucine + 39 L-lysine + 18 L-phenylalanine + 27 L-valine  (cytoplasm)

10218. r_YNR030W_SP_degradation
   27 H2O + 27 ATP + YNR030W_sp → 27 H+ + 27 phosphate + L-methionine + L-alanine + L-glutamine + 27 ADP + L-aspartate + L-arginine + 2 L-serine + L-histidine + 2 L-isoleucine + 2 L-threonine + L-tryptophan + 4 L-leucine + L-phenylalanine + 3 L-valine  (cytoplasm)

10219. r_YNR041C_subunit_degradation
   483 H2O + 483 ATP + YNR041C_subunit → 483 H+ + 483 phosphate + 7 L-glutamate + 16 L-methionine + 33 L-alanine + 8 L-glutamine + 483 ADP + 10 L-aspartate + 35 L-glycine + 21 L-arginine + 8 L-asparagine + 36 L-serine + 6 L-cysteine + L-histidine + 22 L-isoleucine + 19 L-proline + 17 L-threonine + 12 L-tryptophan + 15 L-tyrosine + 48 L-leucine + 20 L-lysine + 19 L-phenylalanine + 20 L-valine  (cytoplasm)

10220. r_YNR060W_SP_degradation
   23 H2O + 23 ATP + YNR060W_sp → 23 H+ + 23 phosphate + L-methionine + 2 L-alanine + L-glutamine + 23 ADP + 2 L-serine + L-histidine + 2 L-isoleucine + 5 L-leucine + 3 L-phenylalanine + L-valine  (cytoplasm)

10221. r_YNR067C_SP_degradation
   20 H2O + 20 ATP + YNR067C_sp → 20 H+ + 20 phosphate + L-glutamate + L-methionine + L-glutamine + 20 ADP + L-serine + L-cysteine + L-threonine + L-tyrosine + 6 L-leucine + 2 L-phenylalanine + L-valine  (cytoplasm)

10222. r_YOL011W_SP_degradation
   33 H2O + 33 ATP + YOL011W_sp → 33 H+ + 33 phosphate + L-methionine + 4 L-alanine + L-glutamine + 33 ADP + L-arginine + L-asparagine + 3 L-serine + L-cysteine + 6 L-isoleucine + L-proline + L-tyrosine + 3 L-leucine + L-lysine + 2 L-phenylalanine  (cytoplasm)

10223. r_YOL033W_subunit_degradation
   696 H2O + 696 ATP + YOL033W_subunit → 696 H+ + 696 phosphate + 35 L-glutamate + 13 L-methionine + 27 L-alanine + 15 L-glutamine + 696 ADP + 28 L-aspartate + 28 L-glycine + 29 L-arginine + 26 L-asparagine + 39 L-serine + 11 L-cysteine + 16 L-histidine + 35 L-isoleucine + 26 L-proline + 24 L-threonine + 5 L-tryptophan + 20 L-tyrosine + 65 L-leucine + 51 L-lysine + 26 L-phenylalanine + 18 L-valine  (cytoplasm)

10224. r_YOL052C_subunit_degradation
   514 H2O + 514 ATP + YOL052C_subunit → 514 H+ + 514 phosphate + 30 L-glutamate + 10 L-methionine + 15 L-alanine + 14 L-glutamine + 514 ADP + 28 L-aspartate + 14 L-glycine + 9 L-arginine + 20 L-asparagine + 28 L-serine + 8 L-cysteine + 12 L-histidine + 19 L-isoleucine + 13 L-proline + 31 L-threonine + 6 L-tryptophan + 19 L-tyrosine + 40 L-leucine + 35 L-lysine + 28 L-phenylalanine + 18 L-valine  (cytoplasm)

10225. r_YOL068C_subunit_degradation
   653 H2O + 653 ATP + YOL068C_subunit → 653 H+ + 653 phosphate + 25 L-glutamate + 15 L-methionine + 21 L-alanine + 18 L-glutamine + 653 ADP + 33 L-aspartate + 20 L-glycine + 18 L-arginine + 31 L-asparagine + 30 L-serine + 11 L-cysteine + 14 L-histidine + 38 L-isoleucine + 25 L-proline + 27 L-threonine + 3 L-tryptophan + 16 L-tyrosine + 56 L-leucine + 48 L-lysine + 27 L-phenylalanine + 28 L-valine  (cytoplasm)

10226. r_YOL077W_A_subunit_degradation
   88 H2O + 88 ATP + YOL077W_A_subunit → 88 H+ + 88 phosphate + 4 L-glutamate + 3 L-methionine + 6 L-alanine + 2 L-glutamine + 88 ADP + 4 L-aspartate + 5 L-glycine + 3 L-asparagine + 2 L-serine + 3 L-histidine + 4 L-isoleucine + 5 L-proline + 3 L-threonine + 2 L-tyrosine + 7 L-leucine + 10 L-lysine + 3 L-phenylalanine + 3 L-valine  (cytoplasm)

10227. r_YOL096C_subunit_degradation
   405 H2O + 405 ATP + YOL096C_subunit → 405 H+ + 405 phosphate + 22 L-glutamate + 12 L-methionine + 10 L-alanine + 15 L-glutamine + 405 ADP + 19 L-aspartate + 16 L-glycine + 18 L-arginine + 16 L-asparagine + 18 L-serine + 9 L-cysteine + 9 L-histidine + 22 L-isoleucine + 10 L-proline + 16 L-threonine + 7 L-tryptophan + 8 L-tyrosine + 31 L-leucine + 21 L-lysine + 14 L-phenylalanine + 20 L-valine  (cytoplasm)

10228. r_YOL140W_subunit_degradation
   549 H2O + 549 ATP + YOL140W_subunit → 549 H+ + 549 phosphate + 33 L-glutamate + 7 L-methionine + 36 L-alanine + 13 L-glutamine + 549 ADP + 19 L-aspartate + 32 L-glycine + 15 L-arginine + 20 L-asparagine + 25 L-serine + 6 L-cysteine + 12 L-histidine + 30 L-isoleucine + 15 L-proline + 26 L-threonine + 2 L-tryptophan + 12 L-tyrosine + 37 L-leucine + 37 L-lysine + 19 L-phenylalanine + 28 L-valine  (cytoplasm)

10229. r_YOL143C_subunit_degradation
   219 H2O + 219 ATP + YOL143C_subunit → 219 H+ + 219 phosphate + 12 L-glutamate + 9 L-methionine + 16 L-alanine + 4 L-glutamine + 219 ADP + 9 L-aspartate + 16 L-glycine + 7 L-arginine + 6 L-asparagine + 7 L-serine + L-cysteine + 6 L-histidine + 15 L-isoleucine + 6 L-proline + 7 L-threonine + 3 L-tryptophan + 3 L-tyrosine + 12 L-leucine + 11 L-lysine + 5 L-phenylalanine + 15 L-valine  (cytoplasm)

10230. r_YOR040W_subunit_degradation
   370 H2O + 370 ATP + YOR040W_subunit → 370 H+ + 370 phosphate + 17 L-glutamate + 10 L-methionine + 13 L-alanine + 10 L-glutamine + 370 ADP + 17 L-aspartate + 23 L-glycine + 16 L-arginine + 16 L-asparagine + 17 L-serine + 8 L-cysteine + 10 L-histidine + 19 L-isoleucine + 10 L-proline + 18 L-threonine + 3 L-tryptophan + 13 L-tyrosine + 25 L-leucine + 18 L-lysine + 9 L-phenylalanine + 14 L-valine  (cytoplasm)

10231. r_YOR065W_subunit_degradation
   401 H2O + 401 ATP + YOR065W_subunit → 401 H+ + 401 phosphate + 18 L-glutamate + 7 L-methionine + 36 L-alanine + 7 L-glutamine + 401 ADP + 15 L-aspartate + 22 L-glycine + 16 L-arginine + 11 L-asparagine + 22 L-serine + 4 L-cysteine + 8 L-histidine + 10 L-isoleucine + 22 L-proline + 20 L-threonine + 6 L-tryptophan + 14 L-tyrosine + 25 L-leucine + 19 L-lysine + 12 L-phenylalanine + 16 L-valine  (cytoplasm)

10232. r_YOR074C_subunit_degradation
   395 H2O + 395 ATP + YOR074C_subunit → 395 H+ + 395 phosphate + 15 L-glutamate + 11 L-methionine + 12 L-alanine + 11 L-glutamine + 395 ADP + 30 L-aspartate + 23 L-glycine + 18 L-arginine + 8 L-asparagine + 12 L-serine + 5 L-cysteine + 7 L-histidine + 19 L-isoleucine + 18 L-proline + 16 L-threonine + 4 L-tryptophan + 11 L-tyrosine + 29 L-leucine + 26 L-lysine + 18 L-phenylalanine + 12 L-valine  (cytoplasm)

10233. r_YOR095C_subunit_degradation
   335 H2O + 335 ATP + YOR095C_subunit → 335 H+ + 335 phosphate + 17 L-glutamate + 2 L-methionine + 21 L-alanine + 9 L-glutamine + 335 ADP + 20 L-aspartate + 22 L-glycine + 11 L-arginine + 12 L-asparagine + 17 L-serine + 2 L-cysteine + 5 L-histidine + 21 L-isoleucine + 10 L-proline + 7 L-threonine + L-tryptophan + 7 L-tyrosine + 21 L-leucine + 21 L-lysine + 11 L-phenylalanine + 22 L-valine  (cytoplasm)

10234. r_YOR099W_SP_degradation
   27 H2O + 27 ATP + YOR099W_sp → 27 H+ + 27 phosphate + 2 L-methionine + 2 L-alanine + L-glutamine + 27 ADP + L-glycine + L-serine + 2 L-isoleucine + 2 L-proline + L-tyrosine + 4 L-leucine + 4 L-lysine + L-valine  (cytoplasm)

10235. r_YOR100C_subunit_degradation
   425 H2O + 425 ATP + YOR100C_subunit → 425 H+ + 425 phosphate + 12 L-glutamate + 8 L-methionine + 28 L-alanine + 12 L-glutamine + 425 ADP + 7 L-aspartate + 34 L-glycine + 10 L-arginine + 15 L-asparagine + 31 L-serine + 3 L-cysteine + 3 L-histidine + 21 L-isoleucine + 16 L-proline + 24 L-threonine + 2 L-tryptophan + 7 L-tyrosine + 28 L-leucine + 26 L-lysine + 18 L-phenylalanine + 23 L-valine  (cytoplasm)

10236. r_YOR108W_subunit_degradation
   785 H2O + 785 ATP + YOR108W_subunit → 785 H+ + 785 phosphate + 42 L-glutamate + 13 L-methionine + 49 L-alanine + 20 L-glutamine + 785 ADP + 32 L-aspartate + 35 L-glycine + 30 L-arginine + 36 L-asparagine + 47 L-serine + 8 L-cysteine + 14 L-histidine + 39 L-isoleucine + 30 L-proline + 33 L-threonine + 7 L-tryptophan + 19 L-tyrosine + 43 L-leucine + 39 L-lysine + 22 L-phenylalanine + 47 L-valine  (cytoplasm)

10237. r_YOR125C_subunit_degradation
   302 H2O + 302 ATP + YOR125C_subunit → 302 H+ + 302 phosphate + 15 L-glutamate + 5 L-methionine + 24 L-alanine + 10 L-glutamine + 302 ADP + 10 L-aspartate + 13 L-glycine + 13 L-arginine + 8 L-asparagine + 15 L-serine + 3 L-cysteine + 12 L-histidine + 15 L-isoleucine + 10 L-proline + 16 L-threonine + 3 L-tryptophan + 7 L-tyrosine + 21 L-leucine + 13 L-lysine + 8 L-phenylalanine + 13 L-valine  (cytoplasm)

10238. r_YOR130C_subunit_degradation
   379 H2O + 379 ATP + YOR130C_subunit → 379 H+ + 379 phosphate + 14 L-glutamate + 3 L-methionine + 27 L-alanine + 11 L-glutamine + 379 ADP + 8 L-aspartate + 27 L-glycine + 8 L-arginine + 10 L-asparagine + 23 L-serine + 6 L-cysteine + 4 L-histidine + 23 L-isoleucine + 9 L-proline + 19 L-threonine + 4 L-tryptophan + 5 L-tyrosine + 28 L-leucine + 24 L-lysine + 19 L-phenylalanine + 21 L-valine  (cytoplasm)

10239. r_YOR136W_subunit_degradation
   479 H2O + 479 ATP + YOR136W_subunit → 479 H+ + 479 phosphate + 19 L-glutamate + 5 L-methionine + 29 L-alanine + 7 L-glutamine + 479 ADP + 15 L-aspartate + 28 L-glycine + 18 L-arginine + 21 L-asparagine + 33 L-serine + 3 L-cysteine + 7 L-histidine + 29 L-isoleucine + 20 L-proline + 30 L-threonine + L-tryptophan + 9 L-tyrosine + 34 L-leucine + 20 L-lysine + 13 L-phenylalanine + 29 L-valine  (cytoplasm)

10240. r_YOR142W_subunit_degradation
   427 H2O + 427 ATP + YOR142W_subunit → 427 H+ + 427 phosphate + 19 L-glutamate + 9 L-methionine + 32 L-alanine + 18 L-glutamine + 427 ADP + 13 L-aspartate + 35 L-glycine + 9 L-arginine + 6 L-asparagine + 19 L-serine + 3 L-cysteine + 6 L-histidine + 30 L-isoleucine + 18 L-proline + 24 L-threonine + 6 L-tyrosine + 22 L-leucine + 26 L-lysine + 15 L-phenylalanine + 20 L-valine  (cytoplasm)

10241. r_YOR149C_SP_degradation
   27 H2O + 27 ATP + YOR149C_sp → 27 H+ + 27 phosphate + 3 L-methionine + L-alanine + L-glutamine + 27 ADP + 2 L-glycine + L-arginine + L-cysteine + L-isoleucine + 2 L-tryptophan + 3 L-tyrosine + 5 L-leucine + L-valine  (cytoplasm)

10242. r_YOR176W_subunit_degradation
   510 H2O + 510 ATP + YOR176W_subunit → 510 H+ + 510 phosphate + 23 L-glutamate + 10 L-methionine + 25 L-alanine + 21 L-glutamine + 510 ADP + 18 L-aspartate + 21 L-glycine + 16 L-arginine + 16 L-asparagine + 32 L-serine + 3 L-cysteine + 7 L-histidine + 25 L-isoleucine + 22 L-proline + 25 L-threonine + 6 L-tryptophan + 16 L-tyrosine + 33 L-leucine + 33 L-lysine + 20 L-phenylalanine + 22 L-valine  (cytoplasm)

10243. r_YOR190W_SP_degradation
   27 H2O + 27 ATP + YOR190W_sp → 27 H+ + 27 phosphate + L-methionine + 27 ADP + L-glycine + L-arginine + 2 L-asparagine + L-serine + L-cysteine + 4 L-threonine + 5 L-leucine + L-lysine + 2 L-phenylalanine + 2 L-valine  (cytoplasm)

10244. r_YOR196C_subunit_degradation
   538 H2O + 538 ATP + YOR196C_subunit → 538 H+ + 538 phosphate + 26 L-glutamate + 12 L-methionine + 26 L-alanine + 9 L-glutamine + 538 ADP + 22 L-aspartate + 30 L-glycine + 33 L-arginine + 19 L-asparagine + 26 L-serine + 10 L-cysteine + 5 L-histidine + 16 L-isoleucine + 18 L-proline + 36 L-threonine + 5 L-tryptophan + 10 L-tyrosine + 35 L-leucine + 36 L-lysine + 10 L-phenylalanine + 31 L-valine  (cytoplasm)

10245. r_YOR221C_subunit_degradation
   468 H2O + 468 ATP + YOR221C_subunit → 468 H+ + 468 phosphate + 16 L-glutamate + 7 L-methionine + 15 L-alanine + 17 L-glutamine + 468 ADP + 20 L-aspartate + 12 L-glycine + 14 L-arginine + 32 L-asparagine + 35 L-serine + 8 L-cysteine + 8 L-histidine + 28 L-isoleucine + 19 L-proline + 23 L-threonine + 2 L-tryptophan + 14 L-tyrosine + 41 L-leucine + 20 L-lysine + 13 L-phenylalanine + 17 L-valine  (cytoplasm)

10246. r_YOR222W_subunit_degradation
   399 H2O + 399 ATP + YOR222W_subunit → 399 H+ + 399 phosphate + 12 L-glutamate + 15 L-methionine + 23 L-alanine + 10 L-glutamine + 399 ADP + 10 L-aspartate + 26 L-glycine + 14 L-arginine + 14 L-asparagine + 20 L-serine + 5 L-cysteine + L-histidine + 20 L-isoleucine + 13 L-proline + 18 L-threonine + 3 L-tryptophan + 13 L-tyrosine + 23 L-leucine + 27 L-lysine + 15 L-phenylalanine + 26 L-valine  (cytoplasm)

10247. r_YOR226C_subunit_degradation
   202 H2O + 202 ATP + YOR226C_subunit → 202 H+ + 202 phosphate + 6 L-glutamate + 6 L-methionine + 16 L-alanine + 2 L-glutamine + 202 ADP + 7 L-aspartate + 10 L-glycine + 6 L-arginine + 8 L-asparagine + 12 L-serine + 3 L-cysteine + 6 L-histidine + 12 L-isoleucine + 8 L-proline + 8 L-threonine + 4 L-tyrosine + 12 L-leucine + 16 L-lysine + 4 L-phenylalanine + 11 L-valine  (cytoplasm)

10248. r_YOR241W_subunit_degradation
   712 H2O + 712 ATP + YOR241W_subunit → 712 H+ + 712 phosphate + 37 L-glutamate + 14 L-methionine + 28 L-alanine + 15 L-glutamine + 712 ADP + 26 L-aspartate + 32 L-glycine + 24 L-arginine + 31 L-asparagine + 43 L-serine + 5 L-cysteine + 13 L-histidine + 42 L-isoleucine + 18 L-proline + 39 L-threonine + 9 L-tryptophan + 14 L-tyrosine + 51 L-leucine + 47 L-lysine + 28 L-phenylalanine + 33 L-valine  (cytoplasm)

10249. r_YOR285W_subunit_degradation
   180 H2O + 180 ATP + YOR285W_subunit → 180 H+ + 180 phosphate + 8 L-glutamate + 5 L-methionine + 9 L-alanine + 4 L-glutamine + 180 ADP + 9 L-aspartate + 10 L-glycine + 4 L-arginine + 8 L-asparagine + 17 L-serine + L-cysteine + 5 L-histidine + 8 L-isoleucine + 9 L-proline + 2 L-threonine + 3 L-tryptophan + 6 L-tyrosine + 7 L-leucine + 10 L-lysine + 4 L-phenylalanine + 11 L-valine  (cytoplasm)

10250. r_YOR286W_subunit_degradation
   193 H2O + 193 ATP + YOR286W_subunit → 193 H+ + 193 phosphate + 10 L-glutamate + 3 L-methionine + 11 L-alanine + 2 L-glutamine + 193 ADP + 6 L-aspartate + 9 L-glycine + 7 L-arginine + 5 L-asparagine + 7 L-serine + L-cysteine + 4 L-histidine + 7 L-isoleucine + 12 L-proline + 12 L-threonine + L-tryptophan + 5 L-tyrosine + 12 L-leucine + 18 L-lysine + 7 L-phenylalanine + 11 L-valine  (cytoplasm)

10251. r_YOR316C_subunit_degradation
   570 H2O + 570 ATP + YOR316C_subunit → 570 H+ + 570 phosphate + 18 L-glutamate + 10 L-methionine + 30 L-alanine + 10 L-glutamine + 570 ADP + 26 L-aspartate + 30 L-glycine + 11 L-arginine + 22 L-asparagine + 41 L-serine + 5 L-cysteine + 25 L-histidine + 43 L-isoleucine + 17 L-proline + 32 L-threonine + 5 L-tryptophan + 11 L-tyrosine + 48 L-leucine + 17 L-lysine + 17 L-phenylalanine + 22 L-valine  (cytoplasm)